One subsystem of 2702.191 (emmamglass/PATHGENN), a genome-scale metabolic model of Gardnerella vaginalis: 3 reactions and 7 genes.
The model file names no subsystems; reactions are grouped by the subsystem or pathway that their identifiers have in BiGG, VMH, KEGG or MetaCyc, so a group may be only a fragment of its pathway.
The model names genes by KEGG entries, such as lrs:PX52LOC_03356. These are probably homologs, not this organism's own genes.

reaction | equation | compartment | EC | gene rule | PMID
R06099 | LacCer + H2O ⇌ alpha-D-Galactose + Glucocerebroside | cytosol | 3.2.1.23 | lrs:PX52LOC_03356 or alus:STSP2_02529 or gvh:HMPREF9231_1385 or bbp:BBPR_0482 | -
Sulfatide sulfohydrolase | Sulfatide + H2O ⇌ Sulfate + H+ + Cerebroside | cytosol | 3.1.6.1, 3.1.6.8 | vir:X953_15095 | -
Acylneuraminyl hydrolase | Cerebroside + 5-acetamido-3,5-dideoxy-D-glycero-beta-D-galacto-non-2-ulopyranosonate ⇌ GM4 + H2O | cytosol | 3.2.1.18 | bbrc:B7019_0163 or gvh:HMPREF9231_0063 | -

Genes: lrs:PX52LOC_03356, alus:STSP2_02529, gvh:HMPREF9231_1385, bbp:BBPR_0482, bbrc:B7019_0163, gvh:HMPREF9231_0063, vir:X953_15095

Subsystem: Sphingolipid metabolism